Reactions with no subsystem in [Eubacterium] ventriosum (metagenomic species pangenome msp_0236) (part 2 of 3)
Subsystem of Gut microbiome atlas model msp_0236, a genome-scale metabolic model of [Eubacterium] ventriosum (metagenomic species pangenome msp_0236). It holds 572 reactions.

168. anteisopentadecanoyl-phosphatidate cytidylyltransferase, EC 2.7.7.41
   CTP + 1,2-dianteisopentadecanoyl-sn-glycerol 3-phosphate ⇌ PPi + CDP-1,2-dianteisopentadecanoylglycerol  (cytosol)

169. anteisopentadecanoyl-CDPdiacylglycerol-serine O-phosphatidyltransferase, EC 2.7.8.8
   L-Serine + CDP-1,2-dianteisopentadecanoylglycerol → CMP + H+ + Dianteisopentadecanoylphosphatidylserine  (cytosol)

170. anteisopentadecanoyl-CDPdiacylglycerol:sn-glycerol-3-phosphate 3-phosphatidyltransferase, EC 2.7.8.5
   Glycerol-3-phosphate + CDP-1,2-dianteisopentadecanoylglycerol → CMP + Dianteisopentadecanoylphosphatidylglycerophosphate  (cytosol)

171. anteisopentadecanoyl-Phosphatidylglycerophosphate phosphohydrolase, EC 3.1.3.27
   H2O + Dianteisopentadecanoylphosphatidylglycerophosphate → Phosphate + H+ + Dianteisopentadecanoylphosphatidylglycerol  (cytosol)

172. anteisopentadecanoyl-phosphatidic acid phosphatase, EC 3.1.3.4
   H2O + 1,2-dianteisopentadecanoyl-sn-glycerol 3-phosphate → Phosphate + H+ + 1,2-Dianteisopentadecanoyl-sn-glycerol  (cytosol)

173. anteisopentadecanoyl-Diacylglycerol kinase, EC 2.7.1.107
   ATP + 1,2-Dianteisopentadecanoyl-sn-glycerol → ADP + 1,2-dianteisopentadecanoyl-sn-glycerol 3-phosphate  (cytosol)

174. isohexadecanoyl-glycerol-3-phosphate O-acyltransferase, EC 2.3.1.15
   Glycerol-3-phosphate + fa6coa → CoA + 1-isohexadecanoyl-sn-glycerol 3-phosphate  (cytosol)

175. isohexadecanoyl-1-acylglycerol-3-phosphate O-acyltransferase, EC 2.3.1.51
   fa6coa + 1-isohexadecanoyl-sn-glycerol 3-phosphate → CoA + 1,2-diisohexadecanoyl-sn-glycerol 3-phosphate  (cytosol)

176. isohexadecanoyl-phosphatidate cytidylyltransferase, EC 2.7.7.41
   CTP + 1,2-diisohexadecanoyl-sn-glycerol 3-phosphate ⇌ PPi + CDP-1,2-diisohexadecanoylglycerol  (cytosol)

177. isohexadecanoyl-CDPdiacylglycerol-serine O-phosphatidyltransferase, EC 2.7.8.8
   L-Serine + CDP-1,2-diisohexadecanoylglycerol → CMP + H+ + Diisohexadecanoylphosphatidylserine  (cytosol)

178. isohexadecanoyl-CDPdiacylglycerol:sn-glycerol-3-phosphate 3-phosphatidyltransferase, EC 2.7.8.5
   Glycerol-3-phosphate + CDP-1,2-diisohexadecanoylglycerol → CMP + Diisohexadecanoylphosphatidylglycerophosphate  (cytosol)

179. isohexadecanoyl-Phosphatidylglycerophosphate phosphohydrolase, EC 3.1.3.27
   H2O + Diisohexadecanoylphosphatidylglycerophosphate → Phosphate + H+ + Diisohexadecanoylphosphatidylglycerol  (cytosol)

180. isohexadecanoyl-phosphatidic acid phosphatase, EC 3.1.3.4
   H2O + 1,2-diisohexadecanoyl-sn-glycerol 3-phosphate → Phosphate + H+ + 1,2-Diisohexadecanoyl-sn-glycerol  (cytosol)

181. isohexadecanoyl-Diacylglycerol kinase, EC 2.7.1.107
   ATP + 1,2-Diisohexadecanoyl-sn-glycerol → ADP + 1,2-diisohexadecanoyl-sn-glycerol 3-phosphate  (cytosol)

182. palmitoyl-1-acylglycerol-3-phosphate O-acyltransferase, EC 2.3.1.51
   Palmitoyl-CoA + 1-hexadecanoyl-sn-glycerol 3-phosphate → CoA + 1,2-dihexadecanoyl-sn-glycerol 3-phosphate  (cytosol)

183. Phospholipase A2 (phosphatidate, n-C16:0) (periplasm), EC 3.1.1.4
   H2O + 1,2-dihexadecanoyl-sn-glycerol 3-phosphate → H+ + Palmitate + 1-hexadecanoyl-sn-glycerol 3-phosphate  (cytosol)

184. Phospholipase A2 (phosphatidate, n-C18:0) (periplasm), EC 3.1.1.4
   H2O + 1,2-dioctadecanoyl-sn-glycerol 3-phosphate → H+ + ocdca + 1-octadecanoyl-sn-glycerol 3-phosphate  (cytosol)

185. Lysophospholipase L1 (2-acylglycerophosphotidate, n-C18:0) (periplasm), EC 3.1.1.5
   H2O + 1-octadecanoyl-sn-glycerol 3-phosphate → H+ + Glycerol-3-phosphate + ocdca  (cytosol)

186. Phospholipase A2 (phosphatidate, n-C16:1) (periplasm), EC 3.1.1.4
   H2O + 1,2-dihexadec-9-enoyl-sn-glycerol 3-phosphate → H+ + hexadecenoate + 1-hexadec-9-enoyl-sn-glycerol 3-phosphate  (cytosol)

187. Lysophospholipase L1 (2-acylglycerophosphotidate, n-C16:1) (periplasm), EC 3.1.1.5
   H2O + 1-hexadec-9-enoyl-sn-glycerol 3-phosphate → H+ + Glycerol-3-phosphate + hexadecenoate  (cytosol)

188. myristoyl-1-acylglycerol-3-phosphate O-acyltransferase, EC 2.3.1.51
   Myristoyl-CoA + 1-tetradecanoyl-sn-glycerol 3-phosphate → CoA + 1,2-ditetradecanoyl-sn-glycerol 3-phosphate  (cytosol)

189. CDP-diacylglycerol synthetase (n-C14:0), EC 2.7.7.41
   CTP + 1,2-ditetradecanoyl-sn-glycerol 3-phosphate ⇌ PPi + CDP-1,2-ditetradecanoylglycerol  (cytosol)

190. Phosphatidylserine syntase (n-C14:0), EC 2.7.8.8
   L-Serine + CDP-1,2-ditetradecanoylglycerol → CMP + H+ + phosphatidylserine ditetradecanoyl  (cytosol)

191. Phosphatidylserine decarboxylase (n-C14:0), EC 4.1.1.65
   2 H+ + phosphatidylserine ditetradecanoyl ⇌ CO2 + phosphatidylethanolamine ditetradecanoyl  (cytosol)

192. Phospholipase A1 (phosphatidylethanolamine, n-C14:0) (periplasm), EC 3.1.1.32
   H2O + phosphatidylethanolamine ditetradecanoyl → H+ + Myristic acid + 2-Acyl-sn-glycero-3-phosphoethanolamine tetradecanoyl  (cytosol)

193. Lysophospholipase L2 (2-acylglycerophosphoethanolamine, n-C14:0), EC 3.1.1.5
   H2O + 2-Acyl-sn-glycero-3-phosphoethanolamine tetradecanoyl → H+ + Glycerophosphoethanolamine + Myristic acid  (cytosol)

194. Phospholipase A2 (phosphatidylethanolamine, n-C14:0) (periplasm), EC 3.1.1.4
   H2O + phosphatidylethanolamine ditetradecanoyl → H+ + Myristic acid + 1-Acyl-sn-glycero-3-phosphoethanolamine tetradecanoyl  (cytosol)

195. Lysophospholipase L1 (2-acylglycerophosphoethanolamine, n-C14:0) (periplasm), EC 3.1.1.5
   H2O + 1-Acyl-sn-glycero-3-phosphoethanolamine tetradecanoyl → H+ + Glycerophosphoethanolamine + Myristic acid  (cytosol)

196. Phosphatidate phosphatase (n-C14:0), EC 3.1.3.4
   H2O + 1,2-ditetradecanoyl-sn-glycerol 3-phosphate → Phosphate + H+ + 1,2-Diacyl-sn-glycerol ditetradecanoyl  (cytosol)

197. diacylglycerol kinase (n-C14:0), EC 2.7.1.107
   ATP + 1,2-Diacyl-sn-glycerol ditetradecanoyl → ADP + 1,2-ditetradecanoyl-sn-glycerol 3-phosphate  (cytosol)

198. Phospholipase A1 (phosphatidate, n-C14:0) (periplasm), EC 3.1.1.32
   H2O + 1,2-ditetradecanoyl-sn-glycerol 3-phosphate → H+ + Myristic acid + 2-tetradecanoyl-sn-glycerol 3-phosphate  (cytosol)

199. Lysophospholipase L2 (2-acylglycerophosphotidate, n-C14:0), EC 3.1.1.5
   H2O + 2-tetradecanoyl-sn-glycerol 3-phosphate → H+ + Glycerol-3-phosphate + Myristic acid  (cytosol)

200. Phospholipase A2 (phosphatidate, n-C14:0) (periplasm), EC 3.1.1.4
   H2O + 1,2-ditetradecanoyl-sn-glycerol 3-phosphate → H+ + Myristic acid + 1-tetradecanoyl-sn-glycerol 3-phosphate  (cytosol)

201. Lysophospholipase L1 (2-acylglycerophosphotidate, n-C14:1) (periplasm), EC 3.1.1.5
   H2O + 1-tetradec-7-enoyl-sn-glycerol 3-phosphate → H+ + Glycerol-3-phosphate + tetradecenoate  (cytosol)

202. CDP-diacylglycerol synthetase (n-C18:1), EC 2.7.7.41
   CTP + 1,2-dioctadec-11-enoyl-sn-glycerol 3-phosphate ⇌ PPi + CDP-1,2-dioctadec-11-enoylglycerol  (cytosol)

203. Phosphatidylserine syntase (n-C18:1), EC 2.7.8.8
   L-Serine + CDP-1,2-dioctadec-11-enoylglycerol → CMP + H+ + phosphatidylserine dioctadec-11-enoyl  (cytosol)

204. Phosphatidylserine decarboxylase (n-C18:1), EC 4.1.1.65
   2 H+ + phosphatidylserine dioctadec-11-enoyl ⇌ CO2 + phosphatidylethanolamine dioctadec-11-enoyl  (cytosol)

205. Phospholipase A1 (phosphatidylethanolamine, n-C18:1) (periplasm), EC 3.1.1.32
   H2O + phosphatidylethanolamine dioctadec-11-enoyl → H+ + octadecenoate + 2-Acyl-sn-glycero-3-phosphoethanolamine octadec-11-enoyl  (cytosol)

206. Lysophospholipase L2 (2-acylglycerophosphoethanolamine, n-C18:1), EC 3.1.1.5
   H2O + 2-Acyl-sn-glycero-3-phosphoethanolamine octadec-11-enoyl → H+ + Glycerophosphoethanolamine + octadecenoate  (cytosol)

207. Phospholipase A2 (phosphatidylethanolamine, n-C18:1) (periplasm), EC 3.1.1.4
   H2O + phosphatidylethanolamine dioctadec-11-enoyl → H+ + L-2-Lysophosphatidylethanolamine + octadecenoate  (cytosol)

208. Phosphatidate phosphatase (n-C18:1), EC 3.1.3.4
   H2O + 1,2-dioctadec-11-enoyl-sn-glycerol 3-phosphate → Phosphate + H+ + 1,2-Diacyl-sn-glycerol dioctadec-11-enoyl  (cytosol)

209. diacylglycerol kinase (n-C18:1), EC 2.7.1.107
   ATP + 1,2-Diacyl-sn-glycerol dioctadec-11-enoyl → ADP + 1,2-dioctadec-11-enoyl-sn-glycerol 3-phosphate  (cytosol)

210. Phospholipase A1 (phosphatidate, n-C18:1) (periplasm), EC 3.1.1.32
   H2O + 1,2-dioctadec-11-enoyl-sn-glycerol 3-phosphate → H+ + octadecenoate + 2-octadec-11-enoyl-sn-glycerol 3-phosphate  (cytosol)

211. Lysophospholipase L2 (2-acylglycerophosphotidate, n-C18:1), EC 3.1.1.5
   H2O + 2-octadec-11-enoyl-sn-glycerol 3-phosphate → H+ + Glycerol-3-phosphate + octadecenoate  (cytosol)

212. Phospholipase A2 (phosphatidate, n-C18:1) (periplasm), EC 3.1.1.4
   H2O + 1,2-dioctadec-11-enoyl-sn-glycerol 3-phosphate → H+ + octadecenoate + 1-octadec-11-enoyl-sn-glycerol 3-phosphate  (cytosol)

213. CDP-diacylglycerol synthetase (n-C14:1), EC 2.7.7.41
   CTP + 1,2-ditetradec-7-enoyl-sn-glycerol 3-phosphate ⇌ PPi + CDP-1,2-ditetradec-7-enoylglycerol  (cytosol)

214. Phosphatidylserine syntase (n-C14:1), EC 2.7.8.8
   L-Serine + CDP-1,2-ditetradec-7-enoylglycerol → CMP + H+ + phosphatidylserine ditetradec-7-enoyl  (cytosol)

215. Phosphatidylserine decarboxylase (n-C14:1), EC 4.1.1.65
   2 H+ + phosphatidylserine ditetradec-7-enoyl ⇌ CO2 + phosphatidylethanolamine ditetradec-7-enoyl  (cytosol)

216. Phospholipase A1 (phosphatidylethanolamine, n-C14:1) (periplasm), EC 3.1.1.32
   H2O + phosphatidylethanolamine ditetradec-7-enoyl → H+ + tetradecenoate + 2-Acyl-sn-glycero-3-phosphoethanolamine tetradec-7-enoyl  (cytosol)

217. Lysophospholipase L2 (2-acylglycerophosphoethanolamine, n-C14:1), EC 3.1.1.5
   H2O + 2-Acyl-sn-glycero-3-phosphoethanolamine tetradec-7-enoyl → H+ + Glycerophosphoethanolamine + tetradecenoate  (cytosol)

218. Phospholipase A2 (phosphatidylethanolamine, n-C14:1) (periplasm), EC 3.1.1.4
   H2O + phosphatidylethanolamine ditetradec-7-enoyl → H+ + tetradecenoate + 1-Acyl-sn-glycero-3-phosphoethanolamine tetradec-7-enoyl  (cytosol)

219. Lysophospholipase L1 (2-acylglycerophosphoethanolamine, n-C14:1) (periplasm), EC 3.1.1.5
   H2O + 1-Acyl-sn-glycero-3-phosphoethanolamine tetradec-7-enoyl → H+ + Glycerophosphoethanolamine + tetradecenoate  (cytosol)

220. Phosphatidate phosphatase (n-C14:1), EC 3.1.3.4
   H2O + 1,2-ditetradec-7-enoyl-sn-glycerol 3-phosphate → Phosphate + H+ + 1,2-Diacyl-sn-glycerol ditetradec-7-enoyl  (cytosol)

221. diacylglycerol kinase (n-C14:1), EC 2.7.1.107
   ATP + 1,2-Diacyl-sn-glycerol ditetradec-7-enoyl → ADP + 1,2-ditetradec-7-enoyl-sn-glycerol 3-phosphate  (cytosol)

222. Phospholipase A1 (phosphatidate, n-C14:1) (periplasm), EC 3.1.1.32
   H2O + 1,2-ditetradec-7-enoyl-sn-glycerol 3-phosphate → H+ + tetradecenoate + 2-tetradec-7-enoyl-sn-glycerol 3-phosphate  (cytosol)

223. Lysophospholipase L2 (2-acylglycerophosphotidate, n-C14:1), EC 3.1.1.5
   H2O + 2-tetradec-7-enoyl-sn-glycerol 3-phosphate → H+ + Glycerol-3-phosphate + tetradecenoate  (cytosol)

224. Phospholipase A2 (phosphatidate, n-C14:1) (periplasm), EC 3.1.1.4
   H2O + 1,2-ditetradec-7-enoyl-sn-glycerol 3-phosphate → H+ + tetradecenoate + 1-tetradec-7-enoyl-sn-glycerol 3-phosphate  (cytosol)

225. 1-tetradecanoyl-sn-glycerol 3-phosphate O-acyltransferase (n-C12:0), EC 2.3.1.51
   Dodecanoyl-ACP + 1-dodecanoyl-sn-glycerol 3-phosphate → ACP + 1,2-didodecanoyl-sn-glycerol 3-phosphate  (cytosol)

226. CDP-diacylglycerol synthetase (n-C12:0), EC 2.7.7.41
   CTP + 1,2-didodecanoyl-sn-glycerol 3-phosphate ⇌ PPi + CDP-1,2-didodecanoylglycerol  (cytosol)

227. Phosphatidylserine syntase (n-C12:0), EC 2.7.8.8
   L-Serine + CDP-1,2-didodecanoylglycerol → CMP + H+ + phosphatidylserine didodecanoyl  (cytosol)

228. Phosphatidylserine decarboxylase (n-C12:0), EC 4.1.1.65
   2 H+ + phosphatidylserine didodecanoyl ⇌ CO2 + phosphatidylethanolamine didodecanoyl  (cytosol)

229. Phospholipase A1 (phosphatidylethanolamine, n-C12:0) (periplasm), EC 3.1.1.32
   H2O + phosphatidylethanolamine didodecanoyl → H+ + ddca + 2-Acyl-sn-glycero-3-phosphoethanolamine dodecanoyl  (cytosol)

230. Lysophospholipase L2 (2-acylglycerophosphoethanolamine, n-C12:0), EC 3.1.1.5
   H2O + 2-Acyl-sn-glycero-3-phosphoethanolamine dodecanoyl → H+ + Glycerophosphoethanolamine + ddca  (cytosol)

231. Phospholipase A2 (phosphatidylethanolamine, n-C12:0) (periplasm), EC 3.1.1.4
   H2O + phosphatidylethanolamine didodecanoyl → H+ + ddca + 1-Acyl-sn-glycero-3-phosphoethanolamine dodecanoyl  (cytosol)

232. Lysophospholipase L1 (2-acylglycerophosphoethanolamine, n-C12:0) (periplasm), EC 3.1.1.5
   H2O + 1-Acyl-sn-glycero-3-phosphoethanolamine dodecanoyl → H+ + Glycerophosphoethanolamine + ddca  (cytosol)

233. Phosphatidate phosphatase (n-C12:0), EC 3.1.3.4
   H2O + 1,2-didodecanoyl-sn-glycerol 3-phosphate → Phosphate + H+ + 1,2-Diacyl-sn-glycerol didodecanoyl  (cytosol)

234. diacylglycerol kinase (n-C12:0), EC 2.7.1.107
   ATP + 1,2-Diacyl-sn-glycerol didodecanoyl → ADP + 1,2-didodecanoyl-sn-glycerol 3-phosphate  (cytosol)

235. Phospholipase A1 (phosphatidate, n-C12:0) (periplasm), EC 3.1.1.32
   H2O + 1,2-didodecanoyl-sn-glycerol 3-phosphate → H+ + ddca + 2-dodecanoyl-sn-glycerol 3-phosphate  (cytosol)

236. Lysophospholipase L2 (2-acylglycerophosphotidate, n-C12:0), EC 3.1.1.5
   H2O + 2-dodecanoyl-sn-glycerol 3-phosphate → H+ + Glycerol-3-phosphate + ddca  (cytosol)

237. Phospholipase A2 (phosphatidate, n-C12:0) (periplasm), EC 3.1.1.4
   H2O + 1,2-didodecanoyl-sn-glycerol 3-phosphate → H+ + ddca + 1-dodecanoyl-sn-glycerol 3-phosphate  (cytosol)

238. Lysophospholipase L1 (2-acylglycerophosphotidate, n-C12:0) (periplasm), EC 3.1.1.5
   H2O + 1-dodecanoyl-sn-glycerol 3-phosphate → H+ + Glycerol-3-phosphate + ddca  (cytosol)

239. Phospholipase A2 (phosphatidylglycerol, n-C18:0) (periplasm), EC 3.1.1.4
   H2O + Phosphatidylglycerol dioctadecanoyl → H+ + ocdca + 1-Acyl-sn-glycero-3-phosphoglycerol octadecanoyl  (cytosol)

240. Lysophospholipase L1 (2-acylglycerophosphoglycerol, n-C18:0) (periplasm), EC 3.1.1.5
   H2O + 1-Acyl-sn-glycero-3-phosphoglycerol octadecanoyl → H+ + ocdca + Glycerophosphoglycerol  (cytosol)

241. Phosphatidylserine syntase (n-C18:0), EC 2.7.8.8
   L-Serine + CDP-1,2-dioctadecanoylglycerol → CMP + H+ + phosphatidylserine dioctadecanoyl  (cytosol)

242. Phosphatidylserine decarboxylase (n-C18:0), EC 4.1.1.65
   2 H+ + phosphatidylserine dioctadecanoyl ⇌ CO2 + phosphatidylethanolamine dioctadecanoyl  (cytosol)

243. Phospholipase A1 (phosphatidylethanolamine, n-C18:0) (periplasm), EC 3.1.1.32
   H2O + phosphatidylethanolamine dioctadecanoyl → H+ + ocdca + 2-Acyl-sn-glycero-3-phosphoethanolamine (n-C18:0)  (cytosol)

244. Lysophospholipase L2 (2-acylglycerophosphoethanolamine, n-C18:0), EC 3.1.1.5
   H2O + 2-Acyl-sn-glycero-3-phosphoethanolamine (n-C18:0) → H+ + Glycerophosphoethanolamine + ocdca  (cytosol)

245. biotin-carboxyl-carrier-protein:carbon-dioxide ligase (ADP-forming), EC 6.3.4.14
   ATP + H2CO3 + Holo-[carboxylase] ⇌ ADP + Phosphate + H+ + Carboxybiotin-carboxyl-carrier protein  (cytosol)

246. Acetyl-CoA:S-substituted L-cysteine N-acetyltransferase, EC 2.3.1.80
   Acetyl-CoA + R-S-Alanine → CoA + Mercapturonate  (cytosol)

247. D-glucose O-acetyltransferase, EC 2.3.1.79
   Acetyl-CoA + D-Glucose → CoA + 6-Acetyl-D-glucose  (cytosol)

248. Acetyl-CoA:hexanoate-CoA transferase, EC 2.8.3.8
   Acetyl-CoA + Hexanoate ⇌ Acetate + Hexanoyl-CoA  (cytosol)

249. O-Acetylhomoserine succinate-lyase (adding cysteine), EC 2.5.1.48
   Selenocysteine + O-Acetylhomoserine ⇌ Acetate + H+ + Selenocystathionine  (cytosol)

250. Selenocystathionine Lysteine-lyase (deaminating), EC 4.4.1.1
   H2O + Selenocystathionine ⇌ NH3 + 2-Oxobutyrate + Selenocysteine  (cytosol)

251. (S)-2-Aceto-2-hydroxybutanoate pyruvate-lyase (carboxylating), EC 2.2.1.6
   2-Oxobutyrate + 2-Hydroxyethyl-ThPP → TPP + 2-Aceto-2-hydroxybutanoate  (cytosol)

252. D-xylulose-5-phosphate:thiamin diphosphate, EC 2.2.1.1, 2.2.1.3
   TPP + D-Xylulose5-phosphate ⇌ Glyceraldehyde3-phosphate + 2-(1,2-Dihydroxyethyl)-TPP  (cytosol)

253. Hypothetical enzyme
   H2O + Pyruvate + Glyceraldehyde3-phosphate → Phosphate + CO2 + 1-Deoxy-D-xylulose  (cytosol)

254. thiazole synthesis from xylulose
   L-Tyrosine + L-Cysteine + 1-Deoxy-D-xylulose → H2O + CO2 + NH3 + Pyruvate + 2 H+ + 4-Methyl-5--2-hydroxyethyl-thiazole + 4-Hydroxy-benzylalcohol  (cytosol)

255. Phosphoenolpyruvate:protein-L-histidine N-pros-phosphotransferase, EC 2.7.3.9
   Pyruvate + H+ + Protein N-pros-phosphohistidine → Phosphoenolpyruvate + Protein histidine  (cytosol)

256. CTP:pyruvate O2-phosphotransferase, EC 2.7.1.40
   Phosphoenolpyruvate + CDP → Pyruvate + CTP  (cytosol)

257. PDH2, EC 1.2.7.1
   CoA + Pyruvate + FMN + H+ → CO2 + Acetyl-CoA + FMNH2  (cytosol)

258. Spermidine acetyltransferase (N8), EC 2.3.1.57
   Acetyl-CoA + Spermidine → CoA + H+ + N8-Acetylspermidine  (cytosol)

259. Spermidine acetyltransferase (spermine), EC 2.3.1.57
   2 Acetyl-CoA + Spermine → 2 CoA + 2 H+ + N1,N12-Diacetylspermine  (cytosol)

260. acetyl-CoA:phosphinothricin N-acetyltransferase, EC 2.3.1.183
   Acetyl-CoA + Phosphinothricin ⇌ CoA + N-Acetylphinothricin  (cytosol)

261. TMDSf, EC 2.1.1.45
   5-10-Methylenetetrahydrofolate + dUMP + FMNH2 ⇌ FMN + Tetrahydrofolate + dTMP  (cytosol)

262. 5,6,7,8-Tetrahydrofolate:NAD+ oxidoreductase, EC 1.5.1.3
   NAD + Tetrahydrofolate → NADH + 3 H+ + Folate  (cytosol)

263. 5,6,7,8-Tetrahydrofolate:NADP+ oxidoreductase, EC 1.5.1.3
   NADP + Tetrahydrofolate → NADPH + 3 H+ + Folate  (cytosol)

264. rxn90004, EC 2.7.1.40
   Pyruvate + dCTP ⇌ Phosphoenolpyruvate + dCDP  (cytosol)

265. UTP:pyruvate O2-phosphotransferase, EC 2.7.1.40
   UDP + Phosphoenolpyruvate → Pyruvate + UTP  (cytosol)

266. rxn90005, EC 2.7.1.40
   Pyruvate + TTP ⇌ Phosphoenolpyruvate + dTDP  (cytosol)

267. ITP:pyruvate O2-phosphotransferase, EC 2.7.1.40
   Phosphoenolpyruvate + IDP → Pyruvate + ITP  (cytosol)

268. ITP:D-fructose-6-phosphate 1-phosphotransferase, EC 2.7.1.11
   ITP + D-fructose-6-phosphate → IDP + D-fructose-1,6-bisphosphate  (cytosol)

269. adentylate kinase (ITP), EC 2.7.4.3
   AMP + ITP ⇌ ADP + IDP  (cytosol)

270. ITP:Sedoheptulose 7-phosphate 1-phosphotransferase, EC 2.7.1.11
   ITP + Sedoheptulose7-phosphate → IDP + Sedoheptulose 1,7-bisphosphate  (cytosol)

271. N-Acylneuraminate 9-phosphate pyruvate-lyase, EC 2.5.1.57
   H2O + Phosphoenolpyruvate + N-Acyl-D-mannosamine 6-phosphate → Phosphate + H+ + N-Acylneuraminate 9-phosphate  (cytosol)

272. UTP:D-fructose-6-phosphate 1-phosphotransferase, EC 2.7.1.11
   UTP + D-fructose-6-phosphate → UDP + D-fructose-1,6-bisphosphate  (cytosol)

273. UTP:Sedoheptulose 7-phosphate 1-phosphotransferase, EC 2.7.1.11
   UTP + Sedoheptulose7-phosphate → UDP + Sedoheptulose 1,7-bisphosphate  (cytosol)

274. UDP-N-acetylglucosamine diphosphorylase, EC 2.7.7.23
   UTP + N-Acetyl-D-glucosamine1-phosphate ⇌ PPi + UDP-N-acetyl-D-galactosamine  (cytosol)

275. UDP-N-acetyl-D-galactosamine pyrophosphohydrolase (periplasm), EC 3.6.1.45
   H2O + UDP-N-acetyl-D-galactosamine → UMP + N-Acetyl-D-galactosamine 1-phosphate  (cytosol)

276. UDPMurAc(oyl-L-Ala-D-gamma-Glu-L-Lys-D-Ala-D-Ala):undecaprenyl-, EC 2.7.8.13
   Undecaprenylphosphate + UDP-N-acetylmuramoyl-L-alanyl-D-glutamyl-L-lysyl-D-alanyl-D-alanine ⇌ UMP + N-acetylmuramoyl-L-alanyl-D-glutamyl-L-lysyl-D-alanyl-D-alanine-diphosphoundecaprenol  (cytosol)

277. UDP-N-acetylglucosamine-N-acetylmuramyl-(pentapeptide)pyrophosphoryl-undecaprenol N-acetylglucosamine transferase, EC 2.4.1.227
   UDP-N-acetylglucosamine + N-acetylmuramoyl-L-alanyl-D-glutamyl-L-lysyl-D-alanyl-D-alanine-diphosphoundecaprenol ⇌ UDP + Undecaprenyl-diphospho-N-acetylmuramoyl-(N-acetylglucosamine)-L-alanyl-D-glutamyl-L-lysyl-D-alanyl-D-alanine  (cytosol)

278. Undecaprenyl-diphospho-N-acetylmuramoyl-(N-acetylglucosamine)-, EC 6.3.1.2
   ATP + NH3 + Undecaprenyl-diphospho-N-acetylmuramoyl-(N-acetylglucosamine)-L-alanyl-D-glutamyl-L-lysyl-D-alanyl-D-alanine → ADP + Phosphate + H+ + Undecaprenyl-diphospho-N-acetylmuramoyl-(N-acetylglucosamine)-L-alanyl-D-glutaminyl-L-lysyl-D-alanyl-D-alanine  (cytosol)

279. N-acetyl-D-galactosamine 1-phosphatase (periplasm), EC 3.1.3.10
   H2O + N-Acetyl-D-galactosamine 1-phosphate → Phosphate + H+ + N-Acetyl-D-chondrosamine  (cytosol)

280. CTP:D-fructose-6-phosphate 1-phosphotransferase, EC 2.7.1.11
   CTP + D-fructose-6-phosphate → CDP + D-fructose-1,6-bisphosphate  (cytosol)

281. CTP:Sedoheptulose 7-phosphate 1-phosphotransferase, EC 2.7.1.11
   CTP + Sedoheptulose7-phosphate → CDP + Sedoheptulose 1,7-bisphosphate  (cytosol)

282. ribonucleoside-triphosphate reductase (CTP) (flavodoxin)
   CTP + flavodoxin (reduced) ⇌ H2O + dCTP + flavodoxin (oxidized)  (cytosol)

283. flavodoxin reductase (NADPH), EC 1.18.1.2
   NADPH + H+ + flavodoxin (oxidized) ⇌ NADP + flavodoxin (reduced)  (cytosol)

284. ribonucleoside-triphosphate reductase (ATP) (flavodoxin)
   ATP + flavodoxin (reduced) ⇌ H2O + dATP + flavodoxin (oxidized)  (cytosol)

285. rxn90003, EC 2.7.2.3
   H+ + dATP + 3-Phosphoglycerate ⇌ dADP + 1,3-Bisphospho-D-glycerate  (cytosol)

286. 3-Phospho-D-glyceroyl phosphate phosphohydrolase, EC 3.6.1.7
   H2O + 1,3-Bisphospho-D-glycerate → Phosphate + 2 H+ + 3-Phosphoglycerate  (cytosol)

287. rxn90002, EC 2.7.2.3
   H+ + 3-Phosphoglycerate + dGTP ⇌ 1,3-Bisphospho-D-glycerate + dGDP  (cytosol)

288. mevalonate kinase (ctp), EC 2.7.1.36
   CTP + Mevalonic acid → CDP + 5-phosphomevalonate  (cytosol)

289. phosphopantothenate-cysteine ligase, EC 6.3.2.5
   CTP + L-Cysteine + 4-phosphopantothenate → Phosphate + H+ + CDP + (R)-4'-Phosphopantothenoyl-L-cysteine  (cytosol)

290. 4-hydroxy-benzyl-alcohol dehydrogenase
   NAD + 4-Hydroxy-benzylalcohol ⇌ NADH + H+ + p-Hydroxybenzaldehyde  (cytosol)

291. D-Sedoheptulose-7-phosphate:thiamin diphosphate, EC 2.2.1.1
   TPP + Sedoheptulose7-phosphate ⇌ ribose-5-phosphate + 2-(1,2-Dihydroxyethyl)-TPP  (cytosol)

292. thiamin diphosphatase, extracellular, EC 3.1.3.2
   2 H2O + TPP → 2 Phosphate + 2 H+ + Thiamin  (cytosol)

293. 2-oxobutanoate:ferredoxin 2-oxidoreductase (CoA-propionylating), EC 1.2.7.1, 1.2.7.2
   CoA + 2-Oxobutyrate + Oxidizedferredoxin ⇌ CO2 + H+ + Propionyl-CoA + Reducedferredoxin  (cytosol)

294. L-Glutamate:ferredoxin oxidoreductase (transaminating), EC 1.4.7.1
   2 L-Glutamate + Oxidizedferredoxin ⇌ 2-Oxoglutarate + L-Glutamine + 2 H+ + Reducedferredoxin  (cytosol)

295. 4-Hydroxy-L-glutamate:2-oxoglutarate aminotransferase, EC 2.6.1.23, 2.6.1.1
   2-Oxoglutarate + 4-Hydroxy-L-glutamate ⇌ L-Glutamate + 4-Hydroxy-2-oxoglutarate  (cytosol)

296. 10-Formyltetrahydrofolate:L-glutamate ligase (ADP-forming), EC 6.3.2.12, 6.3.2.17
   ATP + L-Glutamate + 10-Formyltetrahydrofolate → ADP + Phosphate + H+ + 10-Formyl-THF-L-glutamate  (cytosol)

297. 10-Formyltetrahydrofolyl L-glutamate:L-glutamate gamma-ligase, EC 6.3.2.17
   ATP + L-Glutamate + 10-Formyl-THF-L-glutamate → ADP + Phosphate + H+ + 10-Formyl-THF-polyglutamate  (cytosol)

298. (5-Glutamyl)-peptide:amino-acid 5-glutamyltransferase, EC 2.3.2.2
   L-Glutamate + H+ + L-3-Cyanoalanine → H2O + CO2 + gamma-Glutamyl-3-aminopropiononitrile  (cytosol)

299. (5-Glutamyl)-peptide:amino-acid 5-glutamyltransferase, EC 2.3.2.2
   H2O + R-S-Glutathione ⇌ L-Glutamate + R-S-Alanylglycine  (cytosol)

300. Oxalosuccinate:NADP+ oxidoreductase (decarboxylating), EC 1.1.1.42
   NADPH + CO2 + 2-Oxoglutarate → NADP + 2 H+ + Oxalosuccinate  (cytosol)

301. 2-oxoglutarate synthase (rev), EC 1.2.7.3
   CO2 + H+ + Succinyl-CoA + Reducedferredoxin ⇌ CoA + 2-Oxoglutarate + Oxidizedferredoxin  (cytosol)

302. rxn11732, EC 1.1.1.95
   NADH + 2-Oxoglutarate + H+ → NAD + 2-Hydroxyglutarate  (cytosol)

303. Reduced ferredoxin:H+ oxidoreductase, EC 1.12.7.2
   2 Oxidizedferredoxin + H2 → 2 H+ + 2 Reducedferredoxin  (cytosol)

304. Ferredoxin:NADP+ oxidoreductase, EC 1.18.1.2
   NADP + H+ + Reducedferredoxin ⇌ NADPH + Oxidizedferredoxin  (cytosol)

305. 3-(indol-3-yl)pyruvate:ferredoxin oxidoreductase, EC 1.2.7.8
   CO2 + H+ + S-2-(Indol-3-yl)acetyl-CoA + Reducedferredoxin → CoA + Indolepyruvate + Oxidizedferredoxin  (cytosol)

306. rxn04286
   dTDP-4-oxo-6-deoxy-D-glucose ⇌ dTDP-3-oxo-6-deoxy-D-glucose  (cytosol)

307. Acetamide amidohydrolase, EC 3.5.1.4
   H2O + Acetamide → NH3 + Acetate  (cytosol)

308. D-Mannitol-1-phosphate:NAD+ 5-oxidoreductase, EC 1.1.1.17
   NAD + D-mannitol-1-phosphate ⇌ NADH + H+ + D-fructose-6-phosphate  (cytosol)

309. Pyrophosphate:D-fructose-6-phosphate 1-phosphotransferase, EC 2.7.1.90
   PPi + D-fructose-6-phosphate → Phosphate + H+ + D-fructose-1,6-bisphosphate  (cytosol)

310. D-Glucose-6-phosphate ketol-isomerase, EC 5.3.1.9
   D-glucose-6-phosphate ⇌ D-fructose-6-phosphate  (cytosol)

311. D-Mannose-6-phosphate ketol-isomerase, EC 5.3.1.8
   D-mannose-6-phosphate ⇌ D-fructose-6-phosphate  (cytosol)

312. trans-1,2-dihydrobenzene-1,2-diol:NADP+ oxidoreductase, EC 1.3.1.20
   NADP + trans-1,2-Dihydrobenzene-1,2-diol → NADPH + H+ + Catechol  (cytosol)

313. 6-Phospho-beta-D-glucosyl-(1,4)-D-gluxose glucohydrolase, EC 3.2.1.86
   H2O + cellobiose 6-phoshate → D-Glucose + D-glucose-6-phosphate  (cytosol)

314. xylose isomerase, EC 5.3.1.5
   D-Glucose ⇌ D-Fructose  (cytosol)

315. ATP:D-fructose 6-phosphotransferase, EC 2.7.1.1, 2.7.1.4
   ATP + D-Fructose → ADP + D-fructose-6-phosphate  (cytosol)

316. Amylomaltase (maltohexaose), EC 2.4.1.25
   Maltose + Maltohexaose ⇌ D-Glucose + Maltoheptaose  (cytosol)

317. Glucokinase, EC 2.7.1.2
   ATP + D-Glucose → ADP + beta-D-Glucose 6-phosphate  (cytosol)

318. beta-glucosidase (methyl-alpha-D-glucoside), EC 3.2.1.21
   H2O + alpha-Methyl-D-glucoside ⇌ D-Glucose + Methanol  (cytosol)

319. beta-glucosidase, EC 3.2.1.21
   H2O + beta-Methylglucoside ⇌ D-Glucose + Methanol  (cytosol)

320. Protein-L-glutamate-O4-methyl-ester acylhydrolase, EC 3.1.1.61
   H2O + Protein glutamate methyl ester ⇌ H+ + Methanol + Protein glutamate  (cytosol)

321. S-Adenosyl-L-methionine:protein-L-glutamate O-methyltransferase, EC 2.1.1.80
   S-Adenosyl-L-methionine + Protein glutamate → S-Adenosyl-homocysteine + Protein glutamate methyl ester  (cytosol)

322. Glycerophosphodiester glycerophosphohydrolase, EC 3.1.4.46
   H2O + Glycerophosphodiester → Alcohol + Glycerol-3-phosphate  (cytosol)

323. thiol-containing-reductant:hydroperoxide oxidoreductase, EC 1.11.1.15
   H2O + Alcohol + R-S-S-R → 2 RSH + ROOH  (cytosol)

324. thiol-containing-reductant:hydroperoxide oxidoreductase, EC 1.11.1.15
   2 RSH + ROOH ⇌ H2O + ROH + R-S-S-R  (cytosol)

325. Glycerone phosphate phosphohydrolase (alkaline optimum), EC 3.1.3.1
   H2O + Glycerone-phosphate → Phosphate + H+ + Glycerone  (cytosol)

326. sn-Glycero-3-phospho-1-inositol glycerophosphohydrolase, EC 3.1.4.44, 3.1.4.46
   H2O + sn-glycero-3-Phospho-1-inositol → Glycerol-3-phosphate + L-Inositol  (cytosol)

327. 5-Methyltetrahyfrofolate:(acceptor) oxidoreductase, EC 1.5.1.20, 1.7.99.5
   5-10-Methylenetetrahydrofolate + FADH2 ⇌ FAD + 5-Methyltetrahydrofolate  (cytosol)

328. Phenol sulfate sulfohydrolase, EC 3.1.6.1
   H2O + Arylsulfate → Sulfate + H+ + Phenol  (cytosol)

329. Sulfate adenyltransferase, EC 2.7.7.4
   H2O + ATP + GTP + Sulfate → Phosphate + PPi + GDP + APS  (cytosol)

330. APSPTi, EC 1.8.4.10
   APS + trdrd → AMP + Sulfite + trdox  (cytosol)

331. peptide-L-methionine:thioredoxin-disulfide S-oxidoreductase, EC 1.8.4.11
   H2O + trdox + Peptide-L-methionine ⇌ trdrd + Peptide-L-methionine (S)-S-oxide  (cytosol)

332. cysteine synthase (Thiosulfate), EC 4.2.99.8, 2.5.1.47, 2.5.1.49
   H2S2O3 + O-Acetyl-L-serine + trdrd → Acetate + Sulfite + L-Cysteine + trdox  (cytosol)

333. O-Succinyl-L-homoserine succinate-lyase (adding cysteine), EC 2.5.1.48, 4.2.99.9
   Succinate + Cystathionine ⇌ L-Cysteine + O-Succinyl-L-homoserine  (cytosol)

334. L-methionine:thioredoxin-disulfide S-oxidoreductase, EC 1.8.4.11, 1.8.4.13
   H2O + L-Methionine + trdox ⇌ trdrd + L-Methionine (S)-S-oxide  (cytosol)

335. 2'-Deoxyribonucleoside diphosphate:oxidized-thioredoxin, EC 1.17.4.1
   trdrd + Ribonucleoside diphosphate → H2O + 2'-Deoxyribonucleoside diphosphate + trdox  (cytosol)

336. peptide-methionine:thioredoxin-disulfide S-oxidoreductase, EC 1.8.4.12
   H2O + trdox + Peptide-L-methionine ⇌ trdrd + Peptide-L-methionine (R)-S-oxide  (cytosol)

337. 2'-Deoxyribonucleoside triphosphate:oxydized-thioredoxin, EC 1.17.4.2
   Ribonucleoside triphosphate + trdrd → H2O + 2'-Deoxyribonucleoside triphosphate + trdox  (cytosol)

338. S-(5-deoxy-D-ribos-5-yl)-L-homocysteine homocysteine-lyase, EC 4.4.1.21
   H2O + S-Ribosylhomocysteine → D-Ribose + Homocysteine  (cytosol)

339. citrate hydro-lyase, EC 4.2.1.3
   Citrate ⇌ Isocitrate  (cytosol)

340. Cellobiose 2-epimerase, EC 5.1.3.11
   CELB ⇌ D-Glucosyl-D-mannose  (cytosol)

341. N-Acyl-D-glutamate amidohydrolase, EC 3.5.1.82
   H2O + N-Acyl-D-glutamate → Carboxylic acid + D-Glutamate  (cytosol)

342. Lactose 6-phosphate galactohydrolase, EC 3.2.1.23
   H2O + Lactose-6-phosphate → Phosphate + H+ + LACT  (cytosol)

343. Lactose galactohydrolase, EC 3.2.1.108, 3.2.1.23
   H2O + LACT → D-Glucose + Galactose  (cytosol)

344. aldose-1-epimerase, EC 5.1.3.3
   beta D-Galactose ⇌ Galactose  (cytosol)

345. butanoate:NAD+ delta2-oxidoreductase, EC 1.3.1.31
   NADH + H+ + 2-Butenoate → NAD + Butyrate  (cytosol)

346. Isomaltose 6-alpha-D-glucanohydrolase, EC 3.2.1.10
   H2O + Brachiose → 2 D-Glucose  (cytosol)

347. N-Acyl-O-acetylneuraminate O-acetylesterase, EC 3.1.1.53
   H2O + N-Acetyl-O-acetylneuraminate → Acetate + H+ + Neu5Ac  (cytosol)

348. Pyrimidine-5'-nucleotide phosphoribo(deoxyribo)hydrolase, EC 3.2.2.10
   H2O + Pyrimidine 5'-nucleotide → 3 H+ + ribose-5-phosphate + Pyrimidine  (cytosol)

349. Purine nucleoside:orthophosphate ribosyltransferase, EC 2.4.2.1
   Phosphate + H+ + Nebularine ⇌ Purine + Ribose 1-phosphate  (cytosol)

350. Shikimate:NADP+ 5-oxidoreductase, EC 1.1.1.25
   NADPH + H+ + 5-Dehydroshikimate → NADP + Shikimate  (cytosol)

351. L-Arabinono-1,5-lactone lactonohydrolase, EC 3.1.1.17
   H2O + L-Arabinono-1,5-lactone → H+ + L-Arabinonate  (cytosol)

352. (R)-10-Hydroxystearate 10-hydro-lyase, EC 4.2.1.53
   H2O + Oleate → (R)-10-Hydroxystearate  (cytosol)

353. D-O-Phosphoserine phosphohydrolase, EC 3.1.3.3
   H2O + D-O-Phosphoserine → Phosphate + H+ + D-Serine  (cytosol)

354. dTDPglucose 4-epimerase, EC 5.1.3.2
   dTDPglucose ⇌ dTDP-galactose  (cytosol)

355. 2-Acetolactate methylmutase, EC 5.4.99.3, 1.1.1.86
   2-Oxo-3-hydroxyisovalerate → ALCTT  (cytosol)

356. 2-Acetolactate carboxy-lyase, EC 4.1.1.5
   H+ + ALCTT ⇌ CO2 + ACTN  (cytosol)

357. 3'-Ribonucleotide phosphohydrolase, EC 3.1.3.6
   H2O + 3'-Ribonucleotide → Phosphate + H+ + Ribonucleoside  (cytosol)

358. (2R,3S)-2,3-dimethylmalate hydro-lyase (dimethylmaleate-forming), EC 4.2.1.85
   (2R,3S)-2,3-Dimethylmalate ⇌ H2O + Dimethylmaleic acid  (cytosol)

359. Nucleoside-2',3'-cyclic-phosphate 3'-nucleotidohydrolase, EC 3.1.4.16
   H2O + 2',3'-Cyclic nucleotide → Nucleoside 3'-phosphate  (cytosol)

360. Galactosylglycerol galactohydrolase, EC 3.2.1.23
   H2O + Galactosylglycerol → Glycerol + Galactose  (cytosol)

361. (S,S)-Butane-2,3-diol:NAD+ oxidoreductase, EC 1.1.1.76
   NAD + (S,S)-2,3-Butanediol ⇌ NADH + H+ + (S)-Acetoin  (cytosol)

362. Digalactosylceramide galactohydrolase, EC 3.2.1.22
   H2O + Digalactosylceramide → Galactose + Cerebroside  (cytosol)

363. N-Acetylmuramoyl-Ala amidohydrolase, EC 3.5.1.28
   H2O + N-Acetylmuramoyl-Ala ⇌ L-Alanine + N-Acetyl-D-muramoate  (cytosol)

364. g-glutamyltransferase, EC 2.3.2.2
   L-Alanine + GSH ⇌ Cys-Gly + 5-L-Glutamyl-L-alanine  (cytosol)

365. N-Acetylmuramoyl-Ala amidohydrolase, EC 3.5.1.28
   H2O + N-Acetylmuramoyl-Ala ⇌ L-Alanine + N-Acetylmuramate  (cytosol)

366. Trihexosylceramide N-acetylhexosaminohydrolase, EC 3.2.1.52
   H2O + Globoside → N-Acetyl-D-chondrosamine + Trihexosylceramide  (cytosol)

367. 3-Phospho-D-erythronate hydro-lyase, EC 4.2.1.11
   3-Phospho-D-erythronate ⇌ H2O + Phosphoenol-4-deoxy-3-tetrulosonate  (cytosol)

368. (S)-4-Amino-5-oxopentanoate:NADP+ 5-oxidoreductase, EC 1.2.1.41
   NADP + Phosphate + L-Glutamate1-semialdehyde ⇌ NADPH + L-Glutamyl 1-phosphate  (cytosol)

369. Androstan-3alpha,17beta-diol:NAD+ oxidoreductase, EC 1.1.1.53
   NADH + H+ + Androstanolone → NAD + Androstan-3alpha,17beta-diol  (cytosol)